iCN718 strain model 470.3774: Urea cycle and metabolism of amino groups
Organism: Acinetobacter baumannii strain 470.3774
20 reactions and 25 genes.

1. Glutamate 5-kinase, EC 2.7.2.11
   ATP C10H12N5O13P3 + L-Glutamate -> ADP C10H12N5O10P2 + L-Glutamate 5-phosphate  (cytosol)
   Genes: ABAYE0962

2. Glutamate-5-semialdehyde dehydrogenase, EC 1.2.1.41
   L-Glutamate 5-phosphate + H+ + NADPH -> L-Glutamate 5-semialdehyde + NADP+ + Phosphate  (cytosol)
   Genes: ABAYE3276

3. L-glutamate 5-semialdehyde dehydratase (spontaneous)
   L-Glutamate 5-semialdehyde <-> 1-Pyrroline-5-carboxylate + H2O + H+  (cytosol)

4. Pyrroline-5-carboxylate reductase, EC 1.5.1.2
   1-Pyrroline-5-carboxylate + 2 H+ + NADPH <-> NADP+ + L-Proline  (cytosol)
   Genes: ABAYE2533 or ABAYE3151

5. Pyrroline-5-carboxylate reductase(nadh), EC 1.5.1.2, 1.5.99.8
   1-Pyrroline-5-carboxylate + 2 H+ + NADH -> NAD+ + L-Proline  (cytosol)
   Genes: ABAYE2533 or ABAYE3151

6. N-acetylglutamate synthase, EC 2.3.1.1
   Acetyl-CoA + L-Glutamate -> N-Acetyl-L-glutamate + CoA + H+  (cytosol)
   Genes: ABAYE3105 or ABAYE3839

7. Acetylglutamate kinase, EC 2.7.2.8
   N-Acetyl-L-glutamate + ATP C10H12N5O13P3 -> N-Acetyl-L-glutamyl 5-phosphate + ADP C10H12N5O10P2  (cytosol)
   Genes: ABAYE2927

8. N-acetyl-g-glutamyl-phosphate reductase, EC 1.2.1.38
   N-Acetyl-L-glutamyl 5-phosphate + H+ + NADPH -> N-Acetyl-L-glutamate 5-semialdehyde + NADP+ + Phosphate  (cytosol)
   Genes: ABAYE1653

9. Acetylornithine transaminase, EC 2.6.1.11
   N-Acetyl-L-glutamate 5-semialdehyde + L-Glutamate -> N2-Acetyl-L-ornithine + 2-Oxoglutarate  (cytosol)
   Genes: ABAYE1625

10. Ornithine transacetylase, EC 2.3.1.35
   N2-Acetyl-L-ornithine + L-Glutamate <-> N-Acetyl-L-glutamate + Ornithine  (cytosol)
   Genes: ABAYE3105

11. Ornithine carbamoyltransferase, EC 2.1.3.3
   Carbamoyl phosphate + Ornithine -> L-Citrulline + H+ + Phosphate  (cytosol)
   Genes: ABAYE1571

12. Argininosuccinate synthase, EC 6.3.4.5
   L-Aspartate + ATP C10H12N5O13P3 + L-Citrulline <-> AMP C10H12N5O7P + N(omega)-(L-Arginino)succinate + H+ + Diphosphate  (cytosol)
   Genes: ABAYE2641

13. Argininosuccinate lyase, EC 4.3.2.1
   N(omega)-(L-Arginino)succinate <-> L-Arginine + Fumarate  (cytosol)
   Genes: ABAYE3511

14. N4 AcetylaminobutanalNAD oxidoreductase, EC 1.2.1.3
   H2O + N4 Acetylaminobutanal C6H11NO2 + NAD+ <-> 4 Acetamidobutanoate C6H10NO3 + 2 H+ + NADH  (cytosol)
   Genes: ABAYE1028 or ABAYE1460 or ABAYE2333 or ABAYE2837

15. 4-Aminobutyraldehyde:NAD+ oxidoreductase, EC 1.2.1, 1.2.1.3
   4-Aminobutanal + H2O + NADP+ <-> 4-Aminobutanoate + 2 H+ + NADPH  (cytosol)
   Genes: ABAYE1028 or ABAYE1460 or ABAYE2333 or ABAYE2837

16. Alpha-Aminobutyryl histidine hydrolase, EC 3.4.13.18, 3.4.13.20, 3.4.13.3
   4-Aminobutanoate + L-Histidine <-> H2O + Homocarnosine  (cytosol)
   Genes: ABAYE1209

17. Methylthioadenosine nucleosidase, EC 3.2.2.16, 3.2.2.9
   5-Methylthioadenosine + H2O <-> 5-Methylthio-D-ribose + Adenine  (cytosol)
   Genes: ABAYE3028 or ABAYE3846

18. GUANIDINOBUTANAMIDE-NH3-RXN, EC 3.5.1.4
   4 Guanidinobutanamide C5H13N4O + H2O <-> 4 Guanidinobutanoate C5H11N3O2 + Ammonium  (cytosol)
   Genes: ABAYE1700 or ABAYE2422

19. Urease, EC 3.5.1.5
   H2O + 2 H+ + Urea CH4N2O <-> CO2 + 2 Ammonium  (cytosol)
   Genes: ABAYE2776 and ABAYE2777 and ABAYE2778

20. Allophanate hydrolase, EC 3.5.1.54
   Allophanate C2H3N2O3 + H2O + 3 H+ <-> 2 CO2 + 2 Ammonium  (cytosol)
   Genes: ABAYE2439